Pathway: Phosphonate and phosphinate metabolism - Citrobacter sp. FDAARGOS_156
KEGG pathway cif00440
Organism: Citrobacter sp. FDAARGOS_156 (Prokaryotes > Bacteria > Enterobacteria > Citrobacter)
The steps and any description are KEGG's general ones. This genome's genes are matched to them by orthology.
Class: Metabolism > Metabolism of other amino acids

Natural products containing carbon-phosphorous bonds, so-called C-P compounds, are derivatives of phosphonate and phosphinate with substitution of alkyl group for hydrogen of phosphorus-hydrogen bonds. C-P compounds have been found in many organisms, but only protists and bacteria, mostly Actinobacteria, have biosynthetic capacity. A common reaction in the biosynthetic pathway is C-P bond forming reaction from phosphoenolpyruvate (PEP) to phosphonopyruvate (PnPy) catalyzed by PEP phosphomutase. 2-Aminoethylphosphonate (AEP) is the most abundant C-P compound in the natural world. AEP derivatives include phosphonoprotein, phosphonoglycan, and phosphonolipid. Other known C-P compounds are bioactive substances used in medicine (antibiotics) and agriculture (herbicide) such as fosfomycin, FR-33289, rhizocticin, and bialaphos.

## Reactions
Methylphosphonate => alpha-D-Ribose 1-methylphosphonate 5-triphosphate. ATP + Methylphosphonate <=> alpha-D-Ribose 1-methylphosphonate 5-triphosphate + Adenine (R10185, EC 2.7.8.37). Catalysed by alpha-D-ribose 1-methylphosphonate 5-triphosphate synthase subunit PhnL: phnL (AL515_03245); alpha-D-ribose 1-methylphosphonate 5-triphosphate synthase subunit PhnI: AL515_03260; alpha-D-ribose 1-methylphosphonate 5-triphosphate synthase subunit PhnH: AL515_03265; alpha-D-ribose 1-methylphosphonate 5-triphosphate synthase subunit PhnG: phnG (AL515_03270).
alpha-D-Ribose 1-methylphosphonate 5-triphosphate => alpha-D-Ribose 1-methylphosphonate 5-phosphate. alpha-D-Ribose 1-methylphosphonate 5-triphosphate + H2O <=> alpha-D-Ribose 1-methylphosphonate 5-phosphate + Diphosphate (R10186, EC 3.6.1.63). Catalysed by alpha-D-ribose 1-methylphosphonate 5-triphosphate diphosphatase: AL515_03240.
alpha-D-Ribose 1-methylphosphonate 5-phosphate => Methane + alpha-D-Ribose 1,2-cyclic phosphate 5-phosphate. alpha-D-Ribose 1-methylphosphonate 5-phosphate + S-Adenosyl-L-methionine + Reduced acceptor <=> alpha-D-Ribose 1,2-cyclic phosphate 5-phosphate + Methane + L-Methionine + 5'-Deoxyadenosine + Acceptor (R10204, EC 4.7.1.1). Catalysed by alpha-D-ribose 1-methylphosphonate 5-phosphate C-P lyase: AL515_03255.
alpha-D-Ribose 1,2-cyclic phosphate 5-phosphate => D-Ribose 1,5-bisphosphate. alpha-D-Ribose 1,2-cyclic phosphate 5-phosphate + H2O <=> D-Ribose 1,5-bisphosphate (R10205, EC 3.1.4.55). Catalysed by phosphoribosyl 1,2-cyclic phosphate phosphodiesterase: AL515_03225, AL515_17905.
N-Trimethyl-2-aminoethylphosphonate => CMP-N-trimethyl-2-aminoethylphosphonate. CTP + N-Trimethyl-2-aminoethylphosphonate <=> Diphosphate + CMP-N-trimethyl-2-aminoethylphosphonate (R02590, EC 2.7.7.15). Catalysed by choline-phosphate cytidylyltransferase: AL515_05935.
2-Aminoethylphosphonate => 2-Acetamidoethylphosphonate. Acetyl-CoA + 2-Aminoethylphosphonate <=> 2-Acetamidoethylphosphonate + CoA (R11479, EC 2.3.1.280). Catalysed by (aminoalkyl)phosphonate N-acetyltransferase / [protein]-L-lysine N-acetyltransferase: AL515_03230.
